Hyphomicrobium-nitrativorans (paromita98/RECONSTRUCTION-OF-GENOME-SCALE-METABOLIC-MODEL): photorespiration II
Organism: Hyphomicrobium nitrativorans
9 reactions and 7 genes.

1. D-Glycerate:NAD+ 2-oxidoreductase, EC 1.1.1.81
   NAD + Glycerate <=> H+ + NADH + Hydroxypyruvate  (cytosol)
   KEGG R01388; MetaNetX MNXR100325

2. L-Serine:glyoxylate aminotransferase, EC 2.6.1.45
   Glyoxalate + L-Serine <=> Glycine + Hydroxypyruvate  (cytosol)
   Genes: NC_022997_1_3286014_3287189 or NC_022997_1_683362_682187
   KEGG R00588; MetaNetX MNXR104361

3. 5,10-Methylenetetrahydrofolate:glycine hydroxymethyltransferase, EC 2.1.2.1
   H2O + Glycine + 5-10-Methylenetetrahydrofolate <=> L-Serine + Tetrahydrofolate  (cytosol)
   Genes: NC_022997_1_1937976_1939247
   KEGG R00945; MetaNetX MNXR100142

4. 5,10-methylenetetrahydromethanopterin:glycine hydroxymethyltransferase, EC 2.1.2.1
   L-Serine + H4MPT => H2O + Glycine + 5,10-Methylenetetrahydromethanopterin  (cytosol)
   Genes: NC_022997_1_1937976_1939247

5. ATP:(R)-glycerate 2-phosphotransferase, EC 2.7.1.31
   ATP + Glycerate => H+ + ADP + 2-Phospho-D-glycerate  (cytosol)
   Genes: NC_022997_1_3457569_3458693
   KEGG R08572; MetaNetX MNXR100329

6. 2-Phospho-D-glycerate 2,3-phosphomutase, EC 5.4.2.11, 3.1.3.13
   2-Phospho-D-glycerate <=> 3-Phosphoglycerate  (cytosol)
   Genes: NC_022997_1_428692_428093
   KEGG R01518; MetaNetX MNXR102547

7. Glycolate oxidase, EC 1.1.99.14
   Glycolate + Ubiquinone-8 => Glyoxalate + Ubiquinol-8  (cytosol)
   Genes: NC_022997_1_1200878_1202290 and NC_022997_1_1203648_1204922

8. Glycolate:(FAD) 2-oxidoreductase, EC 1.1.99.14
   H+ + FAD + Glycolate => Glyoxalate + FADH2  (cytosol)
   Genes: NC_022997_1_1200878_1202290 and NC_022997_1_1203648_1204922

9. Glycolate dehydrogenase (NAD), EC 1.1.99.14
   NAD + Glycolate => H+ + Glyoxalate + NADH  (cytosol)
   Genes: NC_022997_1_1200878_1202290 and NC_022997_1_1203648_1204922

Genes: NC_022997_1_3286014_3287189, NC_022997_1_683362_682187, NC_022997_1_1937976_1939247, NC_022997_1_428692_428093, NC_022997_1_3457569_3458693, NC_022997_1_1200878_1202290, NC_022997_1_1203648_1204922